PHAs Metabolism in an organism or community that the file does not name
Subsystem of 17514 (SBRG/Pseudomonas_putida_GEMs), a genome-scale metabolic model of an organism or community that the file does not name. It holds 150 reactions and 11 genes.
The model file names no subsystems; reactions are grouped by the subsystem or pathway that their identifiers have in BiGG, VMH, KEGG or MetaCyc, so a group may be only a fragment of its pathway.

1. 3 Hydroxyacyl ACPCoA Transacylase
   (R)-3-Hydroxydecanoyl-[acyl-carrier protein] + CoA ⇌ Acyl carrier protein + (R)-Hydroxydecanoyl-CoA  (cytosol)
   Genes: PP_1408

2. 3 Hydroxyacyl ACPCoA Transacylase
   (R)-3-Hydroxydodecanoyl-[acyl-carrier protein] + CoA ⇌ Acyl carrier protein + (R)-3-Hydroxydodecanoyl-CoA  (cytosol)
   Genes: PP_1408

3. 3 Hydroxyacyl ACPCoA Transacylase
   (R)-3-hydroxy-cis-dodec-5-enoyl-[acyl-carrier protein] + CoA ⇌ Acyl carrier protein + (R)-Hydroxydodecanoyl-5-en-CoA  (cytosol)
   Genes: PP_1408

4. 3 Hydroxyacyl ACPCoA Transacylase
   (R)-3-Hydroxytetradecanoyl-[acyl-carrier protein] + CoA ⇌ Acyl carrier protein + (R)-3-hydroxytetradecanoyl-coa  (cytosol)
   Genes: PP_1408

5. 3 Hydroxyacyl ACPCoA Transacylase
   (R)-3-hydroxy-cis-myristol-7-eoyl-[acyl-carrier protein] + CoA ⇌ Acyl carrier protein + (R)-3-hydroxy-cis-myristol-7-eoyl-CoA  (cytosol)
   Genes: PP_1408

6. 3 Hydroxyacyl ACPCoA Transacylase
   (R)-3-Hydroxyhexanoyl-[acyl-carrier protein] + CoA ⇌ Acyl carrier protein + (R)-Hydroxyhexanoyl-CoA  (cytosol)
   Genes: PP_1408

7. 3 Hydroxyacyl ACPCoA Transacylase
   (R)-3-Hydroxyoctanoyl-[acyl-carrier protein] + CoA ⇌ Acyl carrier protein + (R)-Hydroxyoctanoyl-CoA  (cytosol)
   Genes: PP_1408

8. Poly 3 hydroxyalkanoate polymerase
   Pre existent Polyhydroxyalkanoate granule + (R)-Hydroxyoctanoyl-CoA → C80 Medium chain length aliphatic Polyhydroxyalkanoate + CoA  (cytosol)
   Genes: PP_5003 or PP_5005

9. Poly 3 hydroxyalkanoate depolymerase C80
   C80 Medium chain length aliphatic Polyhydroxyalkanoate + H2O → Pre existent Polyhydroxyalkanoate granule + 3 hydroxyoctanoic acid + H+  (cytosol)
   Genes: PP_5004

10. Poly 3 hydroxyalkanoate polymerase
   Pre existent Polyhydroxyalkanoate granule + (R)-Hydroxydecanoyl-CoA → C100 Medium chain length aliphatic Polyhydroxyalkanote + CoA  (cytosol)
   Genes: PP_5003 or PP_5005

11. Poly 3 hydroxyalkanoate depolymerase C100
   C100 Medium chain length aliphatic Polyhydroxyalkanote + H2O → Pre existent Polyhydroxyalkanoate granule + 3 hydroxydecanoic acid + H+  (cytosol)
   Genes: PP_5004

12. Poly 3 hydroxyalkanoate polymerase
   Pre existent Polyhydroxyalkanoate granule + 3 Hydroxy 4Z decenoyl CoA → C101 Medium chain length aliphatic Polyhydroxyalkanote + CoA  (cytosol)
   Genes: PP_5003 or PP_5005

13. Poly 3 hydroxyalkanoate depolymerase C101
   C101 Medium chain length aliphatic Polyhydroxyalkanote + H2O → Pre existent Polyhydroxyalkanoate granule + 3 Hydroxy 4Z decenic acid + H+  (cytosol)
   Genes: PP_5004

14. Poly 3 hydroxyalkanoate polymerase
   Pre existent Polyhydroxyalkanoate granule + (R)-3-Hydroxydodecanoyl-CoA → C120 Medium chain length Polyhydroxyalkanoate + CoA  (cytosol)
   Genes: PP_5003

15. Poly 3 hydroxyalkanoate depolymerase C120
   C120 Medium chain length Polyhydroxyalkanoate + H2O → Pre existent Polyhydroxyalkanoate granule + 3 Hydroxydodecanoic acid + H+  (cytosol)
   Genes: PP_5004

16. Poly 3 hydroxyalkanoate polymerase
   Pre existent Polyhydroxyalkanoate granule + (R)-Hydroxydodecanoyl-5-en-CoA → C121 Medium chain length Polylydroxyalkanoate + CoA  (cytosol)
   Genes: PP_5003

17. Poly 3 hydroxyalkanoate depolymerase C121
   C121 Medium chain length Polylydroxyalkanoate + H2O → Pre existent Polyhydroxyalkanoate granule + 3 Hydroxydodecanoic 5 en acid + H+  (cytosol)
   Genes: PP_5004

18. Poly 3 hydroxyalkanoate polymerase
   Pre existent Polyhydroxyalkanoate granule + 3 hydroxy 6Z dodedecenyl CoA → C121d5 Medium chain length Polyhydroxyalkanoate + CoA  (cytosol)
   Genes: PP_5003

19. Poly 3 hydroxyalkanoate depolymerase C121d6
   C121d5 Medium chain length Polyhydroxyalkanoate + H2O → Pre existent Polyhydroxyalkanoate granule + 3 Hydroxydodecanoic 6 en acid + H+  (cytosol)
   Genes: PP_5004

20. Poly 3 hydroxyalkanoate polymerase
   Pre existent Polyhydroxyalkanoate granule + (R)-3-hydroxytetradecanoyl-coa → C140 Medium chain length Polylydroxyalkanoate + CoA  (cytosol)
   Genes: PP_5003

21. Poly 3 hydroxyalkanoate depolymerase C140
   C140 Medium chain length Polylydroxyalkanoate + H2O → Pre existent Polyhydroxyalkanoate granule + 3 Hydroxytetradecanoic acid + H+  (cytosol)
   Genes: PP_5004

22. Poly 3 hydroxyalkanoate polymerase
   Pre existent Polyhydroxyalkanoate granule + (R)-3-hydroxy-cis-myristol-7-eoyl-CoA → C141 Medium chain length Polyhydroxyalkanoate + CoA  (cytosol)
   Genes: PP_5003

23. Poly 3 hydroxyalkanoate depolymerase C141
   C141 Medium chain length Polyhydroxyalkanoate + H2O → Pre existent Polyhydroxyalkanoate granule + 3 hydroxy cis myristol 7 en + H+  (cytosol)
   Genes: PP_5004

24. Poly 3 hydroxyalkanoate polymerase
   Pre existent Polyhydroxyalkanoate granule + 3 hydroxy 5Z tetradecenyl CoA → C141 Medium chain length Polyhydroxyalkanoate cis 5 + CoA  (cytosol)
   Genes: PP_5003

25. Poly 3 hydroxyalkanoate depolymerase C141
   C141 Medium chain length Polyhydroxyalkanoate cis 5 + H2O → Pre existent Polyhydroxyalkanoate granule + 3 hydroxy 5Z tetradecenic acid + H+  (cytosol)
   Genes: PP_5004

26. Poly 3 hydroxyalkanoate polymerase
   Pre existent Polyhydroxyalkanoate granule + 3 hydroxy 5Z 8Z tetradecedienyl CoA → C142 Medium chain length Polyhydroxyalkanoate + CoA  (cytosol)
   Genes: PP_5003

27. Poly 3 hydroxyalkanoate depolymerase C142
   C142 Medium chain length Polyhydroxyalkanoate + H2O → Pre existent Polyhydroxyalkanoate granule + 3 hydroxy 5Z 8Z tetradecedienic acid + H+  (cytosol)
   Genes: PP_5004

28. Poly 3 hydroxyalkanoate polymerase
   Pre existent Polyhydroxyalkanoate granule + (R)-Hydroxyhexanoyl-CoA → C60 Medium chain length aliphatic Polyhydroxyalkanoate + CoA  (cytosol)
   Genes: PP_5003 or PP_5005

29. Poly 3 hydroxyalkanoate depolymerase C60
   C60 Medium chain length aliphatic Polyhydroxyalkanoate + H2O → Pre existent Polyhydroxyalkanoate granule + 3 hydroxyhexanoic acid + H+  (cytosol)
   Genes: PP_5004

30. Poly 3 hydroxyalkanoate polymerase R 3 Hydroxybutanoyl CoA
   (R)-3-Hydroxybutyryl-CoA + Pre existent Polyhydroxyalkanoate granule → C40 Medium chain length aliphatic Polyhydroxyalcanoate + CoA  (cytosol)
   Genes: PP_5003 or PP_5005

31. Poly 3 hydroxyalkanoate depolymerase C40
   C40 Medium chain length aliphatic Polyhydroxyalcanoate + H2O → Pre existent Polyhydroxyalkanoate granule + (R)-3-Hydroxybutanoate + H+  (cytosol)
   Genes: PP_5004

32. Poly 3 hydroxyalkanoate polymerase R 3 Hydroxypentanoyl CoA
   Pre existent Polyhydroxyalkanoate granule + 3 Hydroxpypentoyl CoA → C50 Medium chain length aliphatic Polyhydroxyalkanoate + CoA  (cytosol)
   Genes: PP_5005 or PP_5003

33. Poly 3 hydroxyalkanoate depolymerase C50
   C50 Medium chain length aliphatic Polyhydroxyalkanoate + H2O → Pre existent Polyhydroxyalkanoate granule + 3 Hydroxypentanoic acid + H+  (cytosol)
   Genes: PP_5004

34. Poly 3 hydroxyalkanoate polymerase R 3 Hydroxyheptanoyl CoA
   Pre existent Polyhydroxyalkanoate granule + 3 Hydroxyheptanoyl CoA → C70 Medium chain length aliphatic Polyhydroxyalkanoate + CoA  (cytosol)
   Genes: PP_5005 or PP_5003

35. Poly 3 hydroxyalkanoate depolymerase C70
   C70 Medium chain length aliphatic Polyhydroxyalkanoate + H2O → Pre existent Polyhydroxyalkanoate granule + 3 hydroxyheptanoic acid + H+  (cytosol)
   Genes: PP_5004

36. Poly 3 hydroxyalkanoate polymerase R 3 Hydroxynonanoyl CoA
   Pre existent Polyhydroxyalkanoate granule + 3 Hydroxynonanoyl CoA → C90 Medium chain length aliphatic Polyhydroxyalkanoate + CoA  (cytosol)
   Genes: PP_5005 or PP_5003

37. Poly 3 hydroxyalkanoate depolymerase C90
   C90 Medium chain length aliphatic Polyhydroxyalkanoate + H2O → Pre existent Polyhydroxyalkanoate granule + 3 hydroxynonanoic acid + H+  (cytosol)
   Genes: PP_5004

38. Poly 3 hydroxyalkanoate polymerase R 3 Hydroxyphenyldecanoyl CoA
   Pre existent Polyhydroxyalkanoate granule + 3 Hydroxyphenyldecanoyl CoA → C100 Medium chain length phenyl Polyhydroxyalkanoate + CoA  (cytosol)
   Genes: PP_5003

39. Poly 3 hydroxyalkanoate depolymerase Phenyl C100
   C100 Medium chain length phenyl Polyhydroxyalkanoate + H2O → Pre existent Polyhydroxyalkanoate granule + 3 Hydroxy 10 phenyldecanoic acid + H+  (cytosol)
   Genes: PP_5004

40. Poly 3 hydroxyalkanoate polymerase R 3 Hydroxyphenylbutyryl CoA
   Pre existent Polyhydroxyalkanoate granule + 3 Hydroxyphenylbutanoyl CoA → C40 Medium chain length phenyl Polyhydroxyalkanoate + CoA  (cytosol)
   Genes: PP_5003

41. Poly 3 hydroxyalkanoate depolymerase Phenyl C40
   C40 Medium chain length phenyl Polyhydroxyalkanoate + H2O → Pre existent Polyhydroxyalkanoate granule + 3 Hydroxyphenylbutanoic acid + H+  (cytosol)
   Genes: PP_5004

42. Poly 3 hydroxyalkanoate polymerase R 3 Hydroxyphenylpentanoyl CoA
   Pre existent Polyhydroxyalkanoate granule + 3 Hydroxyphenylpentanoyl CoA → C50 Medium chaing length phenyl Polyhydroxyalkanoate + CoA  (cytosol)
   Genes: PP_5005 or PP_5003

43. Poly 3 hydroxyalkanoate depolymerase Phenyl C50
   C50 Medium chaing length phenyl Polyhydroxyalkanoate + H2O → Pre existent Polyhydroxyalkanoate granule + 3 Hydroxy 5 phenylpentanoic acic + H+  (cytosol)
   Genes: PP_5004

44. Poly 3 hydroxyalkanoate polymerase R 3 Hydroxyphenylhexanoyl CoA
   Pre existent Polyhydroxyalkanoate granule + 3 Hydroxyphenylhexanoyl CoA → C60 Medium chaing length phenyl Polyhydroxyalkanoate + CoA  (cytosol)
   Genes: PP_5003

45. Poly 3 hydroxyalkanoate depolymerase Phenyl C60
   C60 Medium chaing length phenyl Polyhydroxyalkanoate + H2O → Pre existent Polyhydroxyalkanoate granule + 3 Hydroxy 6 phenylhexanoic acid + H+  (cytosol)
   Genes: PP_5004

46. Poly 3 hydroxyalkanoate polymerase R 3 Hydroxyphenylheptanoyl CoA
   Pre existent Polyhydroxyalkanoate granule + 3 Hydroxyphenylheptanoyl CoA → C70 Medium chain length phenyl Polyhydroxyalkanoate + CoA  (cytosol)
   Genes: PP_5003

47. Poly 3 hydroxyalkanoate depolymerase Phenyl C70
   C70 Medium chain length phenyl Polyhydroxyalkanoate + H2O → Pre existent Polyhydroxyalkanoate granule + 3 Hydroxy 7 phenylheptanoic acid + H+  (cytosol)
   Genes: PP_5004

48. Poly 3 hydroxyalkanoate polymerase R 3 Hydroxyphenyloctanoyl CoA
   Pre existent Polyhydroxyalkanoate granule + 3 Hydroxyphenyloctanoyl CoA → C80 Medium chain length phenyl Polyhydroxyalkanoate + CoA  (cytosol)
   Genes: PP_5003

49. Poly 3 hydroxyalkanoate depolymerase Phenyl C80
   C80 Medium chain length phenyl Polyhydroxyalkanoate + H2O → Pre existent Polyhydroxyalkanoate granule + 3 Hydroxy 8 phenyloctanoic acid + H+  (cytosol)
   Genes: PP_5004

50. Poly 3 hydroxyalkanoate polymerase R 3 Hydroxyphenylnonanoyl CoA
   Pre existent Polyhydroxyalkanoate granule + 3 Hydroxyphenylnonanoyl CoA → C90 Medium chain length phenyl Polyhydroxyalkanoate + CoA  (cytosol)
   Genes: PP_5003

51. Poly 3 hydroxyalkanoate depolymerase Phenyl C90
   C90 Medium chain length phenyl Polyhydroxyalkanoate + H2O → Pre existent Polyhydroxyalkanoate granule + 3 Hydroxy 9 phenylnonanoic acid + H+  (cytosol)
   Genes: PP_5004

52. Poly 3 hydroxyalkanoate polymerase R 3 Hydroxyacetylthiobutanoyl CoA
   Pre existent Polyhydroxyalkanoate granule + 3 Hydroxy 4 acetylthiobutanyl CoA → C40 Medium chain length acetylthio Polyhydroxyalkanoate + CoA  (cytosol)
   Genes: PP_5003 or PP_5005

53. Poly 3 hydroxyalkanoate depolymerase Acetylthio C40
   C40 Medium chain length acetylthio Polyhydroxyalkanoate + H2O → Pre existent Polyhydroxyalkanoate granule + 3 Hydroxy 4 acetylthiobutanoic acid + H+  (cytosol)
   Genes: PP_5004

54. Poly 3 hydroxyalkanoate polymerase R 3 Hydroxyacetylthiohexanoyl CoA
   Pre existent Polyhydroxyalkanoate granule + 3 Hydroxy 6 acetylthiohexanoyl CoA → C60 Medium chain length acetylthio Polyhydroxyalkanoate + CoA  (cytosol)
   Genes: PP_5003 or PP_5005

55. Poly 3 hydroxyalkanoate depolymerase Acetylthio C60
   C60 Medium chain length acetylthio Polyhydroxyalkanoate + H2O → Pre existent Polyhydroxyalkanoate granule + 3 Hydroxy 6acetylthiohexanoic acid + H+  (cytosol)
   Genes: PP_5004

56. R 3 Hydroxyacid Acyl CoA Synthetase Acetylthio C60, EC 6.2.1.3
   3 Hydroxy 6acetylthiohexanoic acid + ATP + CoA → 3 Hydroxy 6 acetylthiohexanoyl CoA + AMP + Diphosphate  (cytosol)
   Genes: PP_4549 or PP_4550

57. 3 hydroxyacyl Coa dehydratase 3R 3 hydroxy 6 acetylthiohexanoyl CoA
   3 Hydroxy 6 acetylthiohexanoyl CoA ⇌ 6 acetylthiohex 2 enoyl CoA + H2O  (cytosol)
   Genes: PP_4817 or PP_4552

58. R hydroxy acetylthio acyl CoA thioesterase Acetylthio C60
   3 Hydroxy 6 acetylthiohexanoyl CoA + H2O → 3 Hydroxy 6acetylthiohexanoic acid + CoA + H+  (cytosol)
   Genes: PP_4762

59. R Hydroxyacyl CoANADP oxidoreductase, EC 1.1.1.36
   3 Oxo 6 acetylthiohexanoyl CoA + H+ + NADPH ⇌ 3 Hydroxy 6 acetylthiohexanoyl CoA + NADP+  (cytosol)
   Genes: PP_1914

60. R 3 Hydroxyacid Acyl CoA Synthetase Acetylthio C40, EC 6.2.1.3
   3 Hydroxy 4 acetylthiobutanoic acid + ATP + CoA → 3 Hydroxy 4 acetylthiobutanyl CoA + AMP + Diphosphate  (cytosol)
   Genes: PP_4549 or PP_4550

61. 3 hydroxyacyl Coa dehydratase 3R 3 hydroxy 4 acetylthiobutanoyl CoA
   3 Hydroxy 4 acetylthiobutanyl CoA ⇌ 4 acetylthiobut 2 enoyl CoA + H2O  (cytosol)
   Genes: PP_4817

62. R hydroxy acetylthio acyl CoA thioesterase Acetylthio C40
   3 Hydroxy 4 acetylthiobutanyl CoA + H2O → 3 Hydroxy 4 acetylthiobutanoic acid + CoA + H+  (cytosol)
   Genes: PP_4762

63. R 3 Hydroxyacid Acyl CoA Synthetase Phenyl C90, EC 6.2.1.3
   3 Hydroxy 9 phenylnonanoic acid + ATP + CoA → 3 Hydroxyphenylnonanoyl CoA + AMP + Diphosphate  (cytosol)
   Genes: PP_4549 or PP_4550

64. 3 hydroxyacyl Coa dehydratase 3R 3 hydroxyphenylnonanoyl CoA
   3 Hydroxyphenylnonanoyl CoA ⇌ H2O + Phenyl nona 2 enoyl CoA  (cytosol)
   Genes: PP_4817 or PP_4552

65. R hydroxy phenyl acyl CoA thioesterase Phenyl C90
   3 Hydroxyphenylnonanoyl CoA + H2O → 3 Hydroxy 9 phenylnonanoic acid + CoA + H+  (cytosol)
   Genes: PP_4762

66. R Hydroxyacyl CoANADP oxidoreductase, EC 1.1.1.36
   3 Oxophenylnonanoyl CoA + H+ + NADPH ⇌ 3 Hydroxyphenylnonanoyl CoA + NADP+  (cytosol)
   Genes: PP_1914

67. R 3 Hydroxyacid Acyl CoA Synthetase Phenyl C80, EC 6.2.1.3
   3 Hydroxy 8 phenyloctanoic acid + ATP + CoA → 3 Hydroxyphenyloctanoyl CoA + AMP + Diphosphate  (cytosol)
   Genes: PP_4549 or PP_4550

68. 3 hydroxyacyl Coa dehydratase 3R 3 hydroxyphenyloctanoyl CoA
   3 Hydroxyphenyloctanoyl CoA ⇌ H2O + Phenyl octa 2 enoyl CoA  (cytosol)
   Genes: PP_4817 or PP_4552

69. R hydroxy phenyl acyl CoA thioesterase Phenyl C80
   3 Hydroxyphenyloctanoyl CoA + H2O → 3 Hydroxy 8 phenyloctanoic acid + CoA + H+  (cytosol)
   Genes: PP_4762

70. R Hydroxyacyl CoANADP oxidoreductase, EC 1.1.1.36
   3 Oxophenyloctanoyl CoA + H+ + NADPH ⇌ 3 Hydroxyphenyloctanoyl CoA + NADP+  (cytosol)
   Genes: PP_1914

71. R 3 Hydroxyacid Acyl CoA Synthetase Phenyl C70, EC 6.2.1.3
   3 Hydroxy 7 phenylheptanoic acid + ATP + CoA → 3 Hydroxyphenylheptanoyl CoA + AMP + Diphosphate  (cytosol)
   Genes: PP_4549 or PP_4550

72. 3 hydroxyacyl Coa dehydratase 3R 3 hydroxyphenylheptanoyl CoA
   3 Hydroxyphenylheptanoyl CoA ⇌ H2O + Phenyl hepta 2 enoyl CoA  (cytosol)
   Genes: PP_4817 or PP_4552

73. R hydroxy phenyl acyl CoA thioesterase Phenyl C70
   3 Hydroxyphenylheptanoyl CoA + H2O → 3 Hydroxy 7 phenylheptanoic acid + CoA + H+  (cytosol)
   Genes: PP_4762

74. R Hydroxyacyl CoANADP oxidoreductase, EC 1.1.1.36
   3 Oxophenylheptanoyl CoA + H+ + NADPH ⇌ 3 Hydroxyphenylheptanoyl CoA + NADP+  (cytosol)
   Genes: PP_1914

75. R 3 Hydroxyacid Acyl CoA Synthetase Phenyl C60, EC 6.2.1.3
   3 Hydroxy 6 phenylhexanoic acid + ATP + CoA → 3 Hydroxyphenylhexanoyl CoA + AMP + Diphosphate  (cytosol)
   Genes: PP_4549 or PP_4550

76. 3 hydroxyacyl Coa dehydratase 3R 3 hydroxyphenylhexanoyl CoA
   3 Hydroxyphenylhexanoyl CoA ⇌ H2O + Phenyl hexa 2 enoyl CoA  (cytosol)
   Genes: PP_4817 or PP_4552

77. R hydroxy phenyl acyl CoA thioesterase Phenyl C60
   3 Hydroxyphenylhexanoyl CoA + H2O → 3 Hydroxy 6 phenylhexanoic acid + CoA + H+  (cytosol)
   Genes: PP_4762

78. R Hydroxyacyl CoANADP oxidoreductase, EC 1.1.1.36
   3 Oxophenylhexanoyl CoA + H+ + NADPH ⇌ 3 Hydroxyphenylhexanoyl CoA + NADP+  (cytosol)
   Genes: PP_1914

79. R 3 Hydroxyacid Acyl CoA Synthetase Phenyl C50, EC 6.2.1.3
   3 Hydroxy 5 phenylpentanoic acic + ATP + CoA → 3 Hydroxyphenylpentanoyl CoA + AMP + Diphosphate  (cytosol)
   Genes: PP_4549 or PP_4550

80. 3 hydroxyacyl Coa dehydratase 3R 3 hydroxyphenylpentanoyl CoA
   3 Hydroxyphenylpentanoyl CoA ⇌ H2O + Phenyl pent 2 enoyl CoA  (cytosol)
   Genes: PP_4817 or PP_4552

81. R hydroxy phenyl acyl CoA thioesterase Phenyl C50
   3 Hydroxyphenylpentanoyl CoA + H2O → 3 Hydroxy 5 phenylpentanoic acic + CoA + H+  (cytosol)
   Genes: PP_4762

82. R Hydroxyacyl CoANADP oxidoreductase, EC 1.1.1.36
   3 Oxophenylpentanoyl CoA + H+ + NADPH ⇌ 3 Hydroxyphenylpentanoyl CoA + NADP+  (cytosol)
   Genes: PP_1914

83. R 3 Hydroxyacid Acyl CoA Synthetase Phenyl C40, EC 6.2.1.3
   3 Hydroxyphenylbutanoic acid + ATP + CoA → 3 Hydroxyphenylbutanoyl CoA + AMP + Diphosphate  (cytosol)
   Genes: PP_4549 or PP_4550

84. 3 hydroxyacyl Coa dehydratase 3R 3 hydroxyphenylbutanoyl CoA
   3 Hydroxyphenylbutanoyl CoA ⇌ H2O + 4 Phenyl but 2 enoyl CoA  (cytosol)
   Genes: PP_4817

85. R hydroxy phenyl acyl CoA thioesterase Phenyl C40
   3 Hydroxyphenylbutanoyl CoA + H2O → 3 Hydroxyphenylbutanoic acid + CoA + H+  (cytosol)
   Genes: PP_4762

86. R Hydroxyacyl CoANADP oxidoreductase, EC 1.1.1.36
   3 Oxophenylbutanoyl CoA + H+ + NADPH ⇌ 3 Hydroxyphenylbutanoyl CoA + NADP+  (cytosol)
   Genes: PP_1914

87. R 3 Hydroxyacid Acyl CoA Synthetase Phenyl C100, EC 6.2.1.3
   3 Hydroxy 10 phenyldecanoic acid + ATP + CoA → 3 Hydroxyphenyldecanoyl CoA + AMP + Diphosphate  (cytosol)
   Genes: PP_4549 or PP_4550

88. 3 hydroxyacyl Coa dehydratase 3R 3 hydroxyphenyldecanoyl CoA
   3 Hydroxyphenyldecanoyl CoA ⇌ H2O + Phenyl deca 2 enoyl CoA  (cytosol)
   Genes: PP_4817

89. R hydroxy phenyl acyl CoA thioesterase Phenyl C100
   3 Hydroxyphenyldecanoyl CoA + H2O → 3 Hydroxy 10 phenyldecanoic acid + CoA + H+  (cytosol)
   Genes: PP_4762

90. R Hydroxyacyl CoANADP oxidoreductase, EC 1.1.1.36
   3 Oxophenyldecanoyl CoA + H+ + NADPH ⇌ 3 Hydroxyphenyldecanoyl CoA + NADP+  (cytosol)
   Genes: PP_1914

91. R 3 Hydroxyacid Acyl CoA Synthetase C90, EC 6.2.1.3
   3 hydroxynonanoic acid + ATP + CoA → 3 Hydroxynonanoyl CoA + AMP + Diphosphate  (cytosol)
   Genes: PP_4549 or PP_4550 or PP_0763

92. 3 hydroxyacyl Coa dehydratase 3R 3 hydroxynonanoyl CoA
   3 Hydroxynonanoyl CoA ⇌ H2O + Nona 2 enoyl CoA  (cytosol)
   Genes: PP_4817 or PP_4552

93. R hydroxy acyl CoA thioesterase C90
   3 Hydroxynonanoyl CoA + H2O → 3 hydroxynonanoic acid + CoA + H+  (cytosol)
   Genes: PP_4762

94. 3R 3 Hydroxyacyl CoANADP oxidoreductase, EC 1.1.1.36
   3 Oxononanoyl CoA + H+ + NADPH ⇌ 3 Hydroxynonanoyl CoA + NADP+  (cytosol)
   Genes: PP_1914

95. R 3 Hydroxyacid Acyl CoA Synthetase C70, EC 6.2.1.3
   3 hydroxyheptanoic acid + ATP + CoA → 3 Hydroxyheptanoyl CoA + AMP + Diphosphate  (cytosol)
   Genes: PP_4549 or PP_4550 or PP_0763

96. 3 hydroxyacyl Coa dehydratase 3R 3 hydroxyheptanoyl CoA
   3 Hydroxyheptanoyl CoA ⇌ H2O + Hep 2 enoyl CoA  (cytosol)
   Genes: PP_4817 or PP_4552

97. R hydroxy acyl CoA thioesterase C70
   3 Hydroxyheptanoyl CoA + H2O → 3 hydroxyheptanoic acid + CoA + H+  (cytosol)
   Genes: PP_4762

98. 3R 3 Hydroxyacyl CoANADP oxidoreductase, EC 1.1.1.36
   3 oxoheptanoyl CoA + H+ + NADPH ⇌ 3 Hydroxyheptanoyl CoA + NADP+  (cytosol)
   Genes: PP_1914

99. R 3 Hydroxyacid Acyl CoA Synthetase C50, EC 6.2.1.3
   3 Hydroxypentanoic acid + ATP + CoA → 3 Hydroxpypentoyl CoA + AMP + Diphosphate  (cytosol)
   Genes: PP_4549 or PP_4550 or PP_0763

100. 3 hydroxyacyl Coa dehydratase 3R 3 hydroxypentanoyl CoA
   3 Hydroxpypentoyl CoA ⇌ H2O + Pent-2-enoyl-CoA  (cytosol)
   Genes: PP_4817 or PP_4552

101. R hydroxy acyl CoA thioesterase C50
   3 Hydroxpypentoyl CoA + H2O → 3 Hydroxypentanoic acid + CoA + H+  (cytosol)
   Genes: PP_4762

102. R 3 Hydroxyacid Acyl CoA Synthetase C40, EC 6.2.1.3
   ATP + (R)-3-Hydroxybutanoate + CoA → (R)-3-Hydroxybutyryl-CoA + AMP + Diphosphate  (cytosol)
   Genes: PP_4549 or PP_4550 or PP_0763

103. R 3 Hydroxyacid Acyl CoA Synthetase C60, EC 6.2.1.3
   3 hydroxyhexanoic acid + ATP + CoA → (R)-Hydroxyhexanoyl-CoA + AMP + Diphosphate  (cytosol)
   Genes: PP_4549 or PP_4550 or PP_0763

104. 3 hydroxyacyl Coa dehydratase 3R 3 hydroxyhexanoyl CoA
   (R)-Hydroxyhexanoyl-CoA ⇌ H2O + Trans-Hex-2-enoyl-CoA  (cytosol)
   Genes: PP_4552 or PP_4817

105. R hydroxy acyl CoA thioesterase C60
   (R)-Hydroxyhexanoyl-CoA + H2O → 3 hydroxyhexanoic acid + CoA + H+  (cytosol)
   Genes: PP_4762

106. 3R 3 Hydroxyacyl CoANADP oxidoreductase, EC 1.1.1.36
   3-Oxohexanoyl-CoA + H+ + NADPH ⇌ (R)-Hydroxyhexanoyl-CoA + NADP+  (cytosol)
   Genes: PP_1914

107. R 3 Hydroxyacid Acyl CoA Synthetase C142, EC 6.2.1.3
   3 hydroxy 5Z 8Z tetradecedienic acid + ATP + CoA → 3 hydroxy 5Z 8Z tetradecedienyl CoA + AMP + Diphosphate  (cytosol)
   Genes: PP_4549 or PP_4550 or PP_0763

108. 3 hydroxyacyl Coa dehydratase 3R 3 hydroxy 5Z 8Z tetradecedienyl CoA
   3 hydroxy 5Z 8Z tetradecedienyl CoA ⇌ H2O + Trans cis cis tetradec 2 5 8 trienoyl CoA  (cytosol)
   Genes: PP_4817

109. R hydroxy acyl CoA thioesterase C142
   3 hydroxy 5Z 8Z tetradecedienyl CoA + H2O → 3 hydroxy 5Z 8Z tetradecedienic acid + CoA + H+  (cytosol)
   Genes: PP_4762

110. R Hydroxyacyl CoANADP oxidoreductase, EC 1.1.1.36
   3 oxo 5Z 8Z tetradec dienyl CoA + H+ + NADPH ⇌ 3 hydroxy 5Z 8Z tetradecedienyl CoA + NADP+  (cytosol)
   Genes: PP_1914

111. R 3 Hydroxyacid Acyl CoA Synthetase C141, EC 6.2.1.3
   3 hydroxy 5Z tetradecenic acid + ATP + CoA → 3 hydroxy 5Z tetradecenyl CoA + AMP + Diphosphate  (cytosol)
   Genes: PP_4549 or PP_4550 or PP_0763

112. 3 hydroxyacyl Coa dehydratase 3R 3 hydroxy 5Z tetradecenyl CoA
   3 hydroxy 5Z tetradecenyl CoA ⇌ H2O + Trans cis tetradeca 2 5 dienoyl CoA  (cytosol)
   Genes: PP_4817

113. R hydroxy acyl CoA thioesterase C141
   3 hydroxy 5Z tetradecenyl CoA + H2O → 3 hydroxy 5Z tetradecenic acid + CoA + H+  (cytosol)
   Genes: PP_4762

114. R Hydroxyacyl CoANADP oxidoreductase, EC 1.1.1.36
   3 oxo 5Z tetradecenyl CoA + H+ + NADPH ⇌ 3 hydroxy 5Z tetradecenyl CoA + NADP+  (cytosol)
   Genes: PP_1914

115. R 3 Hydroxyacid Acyl CoA Synthetase C141, EC 6.2.1.3
   3 hydroxy cis myristol 7 en + ATP + CoA → (R)-3-hydroxy-cis-myristol-7-eoyl-CoA + AMP + Diphosphate  (cytosol)
   Genes: PP_4549 or PP_4550 or PP_0763

116. 3 hydroxyacyl Coa dehydratase 3R 3 hydroxy 7Z tetradecenyl CoA
   (R)-3-hydroxy-cis-myristol-7-eoyl-CoA ⇌ H2O + Trans cis tetradeca 2 7 dienoyl CoA  (cytosol)
   Genes: PP_4817

117. R hydroxy acyl CoA thioesterase C141
   (R)-3-hydroxy-cis-myristol-7-eoyl-CoA + H2O → 3 hydroxy cis myristol 7 en + CoA + H+  (cytosol)
   Genes: PP_4762

118. R Hydroxyacyl CoANADP oxidoreductase, EC 1.1.1.36
   3 oxo 7Z tetradecenyl CoA + H+ + NADPH ⇌ (R)-3-hydroxy-cis-myristol-7-eoyl-CoA + NADP+  (cytosol)
   Genes: PP_1914

119. R 3 Hydroxyacid Acyl CoA Synthetase C140, EC 6.2.1.3
   3 Hydroxytetradecanoic acid + ATP + CoA → (R)-3-hydroxytetradecanoyl-coa + AMP + Diphosphate  (cytosol)
   Genes: PP_4549 or PP_4550 or PP_0763

120. 3 hydroxyacyl Coa dehydratase 3R 3 hydroxytetradecanoyl CoA
   (R)-3-hydroxytetradecanoyl-coa ⇌ H2O + Trans-Tetradec-2-enoyl-CoA  (cytosol)
   Genes: PP_4817

121. R hydroxy acyl CoA thioesterase C140
   (R)-3-hydroxytetradecanoyl-coa + H2O → 3 Hydroxytetradecanoic acid + CoA + H+  (cytosol)
   Genes: PP_4762

122. 3R 3 Hydroxyacyl CoANADP oxidoreductase, EC 1.1.1.36
   3-Oxotetradecanoyl-CoA + H+ + NADPH ⇌ (R)-3-hydroxytetradecanoyl-coa + NADP+  (cytosol)
   Genes: PP_1914

123. R 3 Hydroxyacid Acyl CoA Synthetase C121d6, EC 6.2.1.3
   3 Hydroxydodecanoic 6 en acid + ATP + CoA → 3 hydroxy 6Z dodedecenyl CoA + AMP + Diphosphate  (cytosol)
   Genes: PP_4549 or PP_4550 or PP_0763

124. 3 hydroxyacyl Coa dehydratase R 3 hydroxy 6Z dodedecenyl CoA
   3 hydroxy 6Z dodedecenyl CoA ⇌ Trans cis dodedec 2 6 dienoyl CoA + H2O  (cytosol)
   Genes: PP_4817

125. R hydroxy acyl CoA thioesterase C121d6
   3 hydroxy 6Z dodedecenyl CoA + H2O → 3 Hydroxydodecanoic 6 en acid + CoA + H+  (cytosol)
   Genes: PP_4762

126. R Hydroxyacyl CoANADP oxidoreductase, EC 1.1.1.36
   3 oxo 6Z dodedecenyl CoA + H+ + NADPH ⇌ 3 hydroxy 6Z dodedecenyl CoA + NADP+  (cytosol)
   Genes: PP_1914

127. R 3 Hydroxyacid Acyl CoA Synthetase C121, EC 6.2.1.3
   3 Hydroxydodecanoic 5 en acid + ATP + CoA → (R)-Hydroxydodecanoyl-5-en-CoA + AMP + Diphosphate  (cytosol)
   Genes: PP_4549 or PP_4550 or PP_0763

128. 3 hydroxyacyl Coa dehydratase 3R 3 hydroxy 5Z dodedecenyl CoA
   (R)-Hydroxydodecanoyl-5-en-CoA ⇌ Trans cis dodedeca 2 5 dienoyl CoA + H2O  (cytosol)
   Genes: PP_4817

129. R hydroxy acyl CoA thioesterase C121
   (R)-Hydroxydodecanoyl-5-en-CoA + H2O → 3 Hydroxydodecanoic 5 en acid + CoA + H+  (cytosol)
   Genes: PP_4762

130. R Hydroxyacyl CoANADP oxidoreductase, EC 1.1.1.36
   3 oxo 5Z dodedecenyl CoA + H+ + NADPH ⇌ (R)-Hydroxydodecanoyl-5-en-CoA + NADP+  (cytosol)
   Genes: PP_1914

131. R 3 Hydroxyacid Acyl CoA Synthetase C120, EC 6.2.1.3
   3 Hydroxydodecanoic acid + ATP + CoA → (R)-3-Hydroxydodecanoyl-CoA + AMP + Diphosphate  (cytosol)
   Genes: PP_4549 or PP_4550 or PP_0763

132. 3 hydroxyacyl Coa dehydratase 3R 3 hydroxydodecanoyl CoA
   (R)-3-Hydroxydodecanoyl-CoA ⇌ Trans-Dodec-2-enoyl-CoA + H2O  (cytosol)
   Genes: PP_4817

133. R hydroxy acyl CoA thioesterase C120
   (R)-3-Hydroxydodecanoyl-CoA + H2O → 3 Hydroxydodecanoic acid + CoA + H+  (cytosol)
   Genes: PP_4762

134. R Hydroxyacyl CoANADP oxidoreductase, EC 1.1.1.36
   3-Oxododecanoyl-CoA + H+ + NADPH ⇌ (R)-3-Hydroxydodecanoyl-CoA + NADP+  (cytosol)
   Genes: PP_1914

135. R 3 Hydroxyacid Acyl CoA Synthetase C101, EC 6.2.1.3
   3 Hydroxy 4Z decenic acid + ATP + CoA → 3 Hydroxy 4Z decenoyl CoA + AMP + Diphosphate  (cytosol)
   Genes: PP_4549 or PP_4550 or PP_0763

136. 3 hydroxyacyl Coa dehydratase R 3 hydroxy 4Z decenyl CoA
   3 Hydroxy 4Z decenoyl CoA ⇌ 2 trans 4 cis decadienoyl CoA + H2O  (cytosol)
   Genes: PP_4817

137. R hydroxy phenyl acyl CoA thioesterase C101
   3 Hydroxy 4Z decenoyl CoA + H2O → 3 Hydroxy 4Z decenic acid + CoA + H+  (cytosol)
   Genes: PP_4762

138. 3R 3 Hydroxyacyl CoANADP oxidoreductase, EC 1.1.1.36
   3 oxo 4Z decenoyl CoA + H+ + NADPH ⇌ 3 Hydroxy 4Z decenoyl CoA + NADP+  (cytosol)
   Genes: PP_1914

139. R 3 Hydroxyacid Acyl CoA Synthetase C100, EC 6.2.1.3
   3 hydroxydecanoic acid + ATP + CoA → (R)-Hydroxydecanoyl-CoA + AMP + Diphosphate  (cytosol)
   Genes: PP_4549 or PP_4550 or PP_0763

140. 3 hydroxyacyl Coa dehydratase 3R 3 hydroxydecanoyl CoA
   (R)-Hydroxydecanoyl-CoA ⇌ Trans-Dec-2-enoyl-CoA + H2O  (cytosol)
   Genes: PP_4817

141. R hydroxy acyl CoA thioesterase C100
   (R)-Hydroxydecanoyl-CoA + H2O → 3 hydroxydecanoic acid + CoA + H+  (cytosol)
   Genes: PP_4762

142. 3R 3 Hydroxyacyl CoANADP oxidoreductase, EC 1.1.1.36
   3-Oxodecanoyl-CoA + H+ + NADPH ⇌ (R)-Hydroxydecanoyl-CoA + NADP+  (cytosol)
   Genes: PP_1914

143. R 3 Hydroxyacid Acyl CoA Synthetase C80, EC 6.2.1.3
   3 hydroxyoctanoic acid + ATP + CoA → (R)-Hydroxyoctanoyl-CoA + AMP + Diphosphate  (cytosol)
   Genes: PP_4549 or PP_4550 or PP_0763

144. 3 hydroxyacyl Coa dehydratase 3R 3 hydroxyoctanoyl CoA
   (R)-Hydroxyoctanoyl-CoA ⇌ H2O + Trans-Oct-2-enoyl-CoA  (cytosol)
   Genes: PP_4552 or PP_4817

145. R hydroxy acyl CoA thioesterase C80
   (R)-Hydroxyoctanoyl-CoA + H2O → 3 hydroxyoctanoic acid + CoA + H+  (cytosol)
   Genes: PP_4762

146. 3R 3 Hydroxyacyl CoANADP oxidoreductase, EC 1.1.1.36
   3-Oxooctanoyl-CoA + H+ + NADPH ⇌ (R)-Hydroxyoctanoyl-CoA + NADP+  (cytosol)
   Genes: PP_1914

147. 3 Hydroxy 4 Acetylthiobutanoyl CoA Hydrolase
   3 Hydroxy 4 acetylthiobutanyl CoA + H2O → 3 Hydroxy 4 acetylthiobutanoic acid + CoA + H+  (cytosol)
   Genes: PP_4762

148. R 3 Hydroxyacid Acyl CoA Synthetase C160, EC 6.2.1.3
   3 Hydroxyhexadecanoic acid + ATP + CoA → 3 Hydroxyhexadecanoyl CoA + AMP + Diphosphate  (cytosol)
   Genes: PP_0763 or PP_4549 or PP_4550

149. 3 hydroxyacyl Coa dehydratase 3R 3 hydroxyhexadecanoyl CoA
   3 Hydroxyhexadecanoyl CoA ⇌ H2O + Trans-Hexadec-2-enoyl-CoA  (cytosol)
   Genes: PP_4817

150. R hydroxy acyl CoA thioesterase C160
   3 Hydroxyhexadecanoyl CoA + H2O → 3 Hydroxyhexadecanoic acid + CoA + H+  (cytosol)
   Genes: PP_4762

Genes: PP_1408, PP_4549, PP_4550, PP_0763, PP_4762, PP_5004, PP_5003, PP_5005, PP_4817, PP_4552, PP_1914